Lactococcus lactis subsp cremoris UC509 9 (ModelSEED/AGORA2_models): Cholesterol metabolism
Organism: Lactococcus lactis
3 reactions and 4 genes.
The model file names no subsystems; reactions are grouped by the subsystem or pathway that their identifiers have in BiGG, VMH, KEGG or MetaCyc, so a group may be only a fragment of its pathway.

1. Farnesyltranstransferase, EC 2.5.1.29
   Farnesyl diphosphate + Isopentenyl diphosphate => 2-trans,6-trans,10-trans-geranylgeranyl diphosphate(3-) + Diphosphate  (cytoplasm)
   Genes: UC509_RS06765 or UC509_RS00930 or UC509_RS06760
   MetaNetX MNXR55435

2. (R)-Mevalonate:NADP+ Oxidoreductase (Coa Acylating), EC 1.1.1.34
   CoA + (R)-mevalonate + 2 NADP+ <=> 2 H+ + Hydroxymethylglutaryl-CoA + 2 NADPH  (cytoplasm)
   MetaNetX MNXR2981

3. Hydroxymethylglutaryl CoA synthase, EC 2.3.3.10
   CoA + H+ + Hydroxymethylglutaryl-CoA <=> Acetoacetyl-CoA + Acetyl-CoA + H2O  (cytoplasm)
   Genes: UC509_RS07595
   MetaNetX MNXR100660